Reactions with no subsystem in an organism or community that the file does not name (part 403 of 453)
Subsystem of ATLASmodel_new (apachecolab/GEM-Generation-Pipeline), a genome-scale metabolic model of an organism or community that the file does not name. It holds 133845 reactions.

117493. R121566
   (3S)-3-Hydroxyacyl-CoA + 3-(Methylthio)propanoate <=> 3-Hydroxymonocarboxylic acid + 3-(Methylthio)propanoyl-CoA

117494. R121737
   (S)-Methylmalonyl-CoA + 3-(Methylthio)propanoate <=> Methylmalonate + 3-(Methylthio)propanoyl-CoA

117495. R121986
   Pentanoate + 3-(Methylthio)propanoyl-CoA <=> Pentanoyl-CoA + 3-(Methylthio)propanoate

117496. R122074
   Citramalate + 3-(Methylthio)propanoyl-CoA <=> Citramalyl-CoA + 3-(Methylthio)propanoate

117497. R122164
   3-Oxoadipate + 3-(Methylthio)propanoyl-CoA <=> 3-Oxoadipyl-CoA + 3-(Methylthio)propanoate

117498. R122163
   3-Oxoadipate + (25S)-3-Oxocholest-4-en-26-oyl-CoA <=> 3-Oxoadipyl-CoA + (25S)-3-Oxocholest-4-en-26-oate

117499. R121985
   Pentanoate + (25S)-3-Oxocholest-4-en-26-oyl-CoA <=> Pentanoyl-CoA + (25S)-3-Oxocholest-4-en-26-oate

117500. R122073
   Citramalate + (25S)-3-Oxocholest-4-en-26-oyl-CoA <=> Citramalyl-CoA + (25S)-3-Oxocholest-4-en-26-oate

117501. R122341
   Propenoyl-CoA + (25S)-3-Oxocholest-4-en-26-oate <=> Acrylic acid + (25S)-3-Oxocholest-4-en-26-oyl-CoA

117502. R122544
   4-Hydroxybutanoic acid + (25S)-3-Oxocholest-4-en-26-oyl-CoA <=> 4-Hydroxybutyryl-CoA + (25S)-3-Oxocholest-4-en-26-oate

117503. R122626
   3-Hydroxypropanoate + (25S)-3-Oxocholest-4-en-26-oyl-CoA <=> 3-Hydroxypropionyl-CoA + (25S)-3-Oxocholest-4-en-26-oate

117504. R122692
   2-Methylbutyrate + (25S)-3-Oxocholest-4-en-26-oyl-CoA <=> 2-Methylbutanoyl-CoA + (25S)-3-Oxocholest-4-en-26-oate

117505. R122763
   Pimelate + (25S)-3-Oxocholest-4-en-26-oyl-CoA <=> 6-Carboxyhexanoyl-CoA + (25S)-3-Oxocholest-4-en-26-oate

117506. R122848
   (R)-2-Hydroxyglutarate + (25S)-3-Oxocholest-4-en-26-oyl-CoA <=> 2-Hydroxyglutaryl-CoA + (25S)-3-Oxocholest-4-en-26-oate

117507. R122934
   (R)-3-Hydroxybutanoate + (25S)-3-Oxocholest-4-en-26-oyl-CoA <=> (S)-3-Hydroxybutanoyl-CoA + (25S)-3-Oxocholest-4-en-26-oate

117508. R122899
   (R)-3-Hydroxybutanoate + (9Z,12Z,15Z)-Octadecatrienoyl-CoA <=> (S)-3-Hydroxybutanoyl-CoA + (9Z,12Z,15Z)-Octadecatrienoic acid

117509. R122901
   (R)-3-Hydroxybutanoate + (5Z,8Z,11Z,14Z,17Z)-Icosapentaenoyl-CoA <=> (S)-3-Hydroxybutanoyl-CoA + (5Z,8Z,11Z,14Z,17Z)-Icosapentaenoic acid

117510. R122903
   (R)-3-Hydroxybutanoate + (4Z,7Z,10Z,13Z,16Z,19Z)-Docosahexaenoyl-CoA <=> (S)-3-Hydroxybutanoyl-CoA + (4Z,7Z,10Z,13Z,16Z,19Z)-Docosahexaenoic acid

117511. R122907
   (R)-3-Hydroxybutanoate + (R)-Phenyllactyl-CoA <=> (S)-3-Hydroxybutanoyl-CoA + Phenyllactate

117512. R122910
   (R)-3-Hydroxybutanoate + OPC8-CoA <=> (S)-3-Hydroxybutanoyl-CoA + 8-[(1R,2R)-3-Oxo-2-{(Z)-pent-2-enyl}cyclopentyl]octanoate

117513. R122911
   (R)-3-Hydroxybutanoate + (+)-7-Isojasmonic acid CoA <=> (S)-3-Hydroxybutanoyl-CoA + (-)-Jasmonic acid

117514. R122914
   (R)-3-Hydroxybutanoate + Docosanoyl-CoA <=> (S)-3-Hydroxybutanoyl-CoA + Docosanoic acid

117515. R122915
   (R)-3-Hydroxybutanoate + Tetracosanoyl-CoA <=> (S)-3-Hydroxybutanoyl-CoA + Tetracosanoic acid

117516. R122921
   (S)-3-Hydroxybutanoyl-CoA + 3alpha,7alpha-Dihydroxy-5beta-cholestanate <=> (R)-3-Hydroxybutanoate + (25R)-3alpha,7alpha-Dihydroxy-5beta-cholestanoyl-CoA

117517. R122618
   3alpha,7alpha-Dihydroxy-5beta-cholestanate + 3-Hydroxypropionyl-CoA <=> 3-Hydroxypropanoate + (25R)-3alpha,7alpha-Dihydroxy-5beta-cholestanoyl-CoA

117518. R122715
   (25R)-3alpha,7alpha-Dihydroxy-5beta-cholestanoyl-CoA + 2-Methylbutyrate <=> 2-Methylbutanoyl-CoA + 3alpha,7alpha-Dihydroxy-5beta-cholestanate

117519. R121916
   (9Z)-Octadecenoic acid + 3alpha,7alpha-Dihydroxy-5beta-cholestanoyl-CoA <=> Oleoyl-CoA + 3alpha,7alpha-Dihydroxy-5beta-cholestanate

117520. R122014
   Pentanoate + 3alpha,7alpha-Dihydroxy-5beta-cholestanoyl-CoA <=> Pentanoyl-CoA + 3alpha,7alpha-Dihydroxy-5beta-cholestanate

117521. R122101
   Citramalate + 3alpha,7alpha-Dihydroxy-5beta-cholestanoyl-CoA <=> Citramalyl-CoA + 3alpha,7alpha-Dihydroxy-5beta-cholestanate

117522. R122190
   3-Oxoadipate + 3alpha,7alpha-Dihydroxy-5beta-cholestanoyl-CoA <=> 3-Oxoadipyl-CoA + 3alpha,7alpha-Dihydroxy-5beta-cholestanate

117523. R122166
   3-Oxoadipate + Propenoyl-CoA <=> Acrylic acid + 3-Oxoadipyl-CoA

117524. R122167
   3-Oxoadipyl-CoA + 2-Methylbutyrate <=> 3-Oxoadipate + 2-Methylbutanoyl-CoA

117525. R122168
   3-Oxoadipyl-CoA + Pimelate <=> 3-Oxoadipate + 6-Carboxyhexanoyl-CoA

117526. R122170
   3-Oxoadipate + Lauroyl-CoA <=> 3-Oxoadipyl-CoA + Dodecanoic acid

117527. R122173
   3-Oxoadipate + Octanoyl-CoA <=> 3-Oxoadipyl-CoA + Octanoic acid

117528. R122175
   3-Oxoadipate + Eicosanoyl-CoA <=> 3-Oxoadipyl-CoA + Icosanoic acid

117529. R122178
   3-Oxoadipate + Glutaconyl-1-CoA <=> (E)-Glutaconate + 3-Oxoadipyl-CoA

117530. R120572
   Malonate + Glutaconyl-1-CoA <=> Malonyl-CoA + (E)-Glutaconate

117531. R120921
   Glutarate + Glutaconyl-1-CoA <=> Glutaryl-CoA + (E)-Glutaconate

117532. R121019
   Itaconate + Glutaconyl-1-CoA <=> Itaconyl-CoA + (E)-Glutaconate

117533. R121632
   4-Hydroxyphenylacetate + Glutaconyl-1-CoA <=> (E)-Glutaconate + 4-Hydroxyphenylacetyl-CoA

117534. R121910
   (9Z)-Octadecenoic acid + Glutaconyl-1-CoA <=> Oleoyl-CoA + (E)-Glutaconate

117535. R122002
   Pentanoate + Glutaconyl-1-CoA <=> Pentanoyl-CoA + (E)-Glutaconate

117536. R122089
   Citramalate + Glutaconyl-1-CoA <=> Citramalyl-CoA + (E)-Glutaconate

117537. R122557
   4-Hydroxybutanoic acid + Glutaconyl-1-CoA <=> (E)-Glutaconate + 4-Hydroxybutyryl-CoA

117538. R122639
   3-Hydroxypropanoate + Glutaconyl-1-CoA <=> (E)-Glutaconate + 3-Hydroxypropionyl-CoA

117539. R122859
   (R)-2-Hydroxyglutarate + Glutaconyl-1-CoA <=> (E)-Glutaconate + 2-Hydroxyglutaryl-CoA

117540. R122945
   (R)-3-Hydroxybutanoate + Glutaconyl-1-CoA <=> (S)-3-Hydroxybutanoyl-CoA + (E)-Glutaconate

117541. R122923
   (R)-3-Hydroxybutanoate + 3-Methylfumaryl-CoA <=> (S)-3-Hydroxybutanoyl-CoA + Mesaconate

117542. R122927
   (R)-3-Hydroxybutanoate + Sulfoacetyl-CoA <=> (S)-3-Hydroxybutanoyl-CoA + Sulfoacetate

117543. R122928
   (R)-3-Hydroxybutanoate + Fluoroacetyl-CoA <=> (S)-3-Hydroxybutanoyl-CoA + Fluoroacetate

117544. R122930
   (R)-3-Hydroxybutanoate + 2-Oxoglutaryl-CoA <=> 2-Oxoglutarate + (S)-3-Hydroxybutanoyl-CoA

117545. R122931
   (R)-3-Hydroxybutanoate + (E)-4-(Trimethylammonio)but-2-enoyl-CoA <=> (S)-3-Hydroxybutanoyl-CoA + (E)-4-(Trimethylammonio)but-2-enoate

117546. R122935
   (R)-3-Hydroxybutanoate + 3-(Methylthio)propanoyl-CoA <=> (S)-3-Hydroxybutanoyl-CoA + 3-(Methylthio)propanoate

117547. R122937
   (R)-3-Hydroxybutanoate + Lauroyl-CoA <=> (S)-3-Hydroxybutanoyl-CoA + Dodecanoic acid

117548. R122940
   (R)-3-Hydroxybutanoate + Octanoyl-CoA <=> (S)-3-Hydroxybutanoyl-CoA + Octanoic acid

117549. R122941
   (R)-3-Hydroxybutanoate + Farnesoyl-CoA <=> (S)-3-Hydroxybutanoyl-CoA + Farnesoic acid

117550. R122942
   (R)-3-Hydroxybutanoate + Eicosanoyl-CoA <=> (S)-3-Hydroxybutanoyl-CoA + Icosanoic acid

117551. R122947
   (R)-3-Hydroxybutanoate + Tetradecanoyl-CoA <=> (S)-3-Hydroxybutanoyl-CoA + Tetradecanoic acid

117552. R122948
   (S)-3-Hydroxybutanoyl-CoA + 3-Methylbutanoic acid <=> (R)-3-Hydroxybutanoate + 3-Methylbutanoyl-CoA

117553. R119714
   p-Coumaroyl-CoA + 3-Methylbutanoic acid <=> 4-Coumarate + 3-Methylbutanoyl-CoA

117554. R120003
   Oxalyl-CoA + 3-Methylbutanoic acid <=> Oxalate + 3-Methylbutanoyl-CoA

117555. R120001
   Oxalyl-CoA + 3-Oxo-3-phenylpropanoate <=> Oxalate + Benzoyl acetyl-CoA

117556. R120002
   Oxalyl-CoA + 2-Oxo-delta3-4,5,5-trimethylcyclopentenylacetate <=> Oxalate + [(1R)-2,2,3-Trimethyl-5-oxocyclopent-3-enyl]acetyl-CoA

117557. R120010
   Oxalyl-CoA + Benzylsuccinate <=> Oxalate + Benzylsuccinyl-CoA

117558. R120011
   Oxalyl-CoA + Cyclohexane-1-carboxylate <=> Oxalate + Cyclohexane-1-carboxyl-CoA

117559. R120012
   Oxalyl-CoA + 3-Isopropyl-3-butenoic acid <=> Oxalate + 3-Isopropylbut-3-enoyl-CoA

117560. R120013
   Oxalyl-CoA + Ecgonine <=> Oxalate + Pseudoecgonyl-CoA

117561. R119630
   3-Oxopropanoate + Pseudoecgonyl-CoA <=> 3-Oxopropionyl-CoA + Ecgonine

117562. R119620
   3-Oxopropanoate + Benzoyl acetyl-CoA <=> 3-Oxopropionyl-CoA + 3-Oxo-3-phenylpropanoate

117563. R119621
   3-Oxopropanoate + [(1R)-2,2,3-Trimethyl-5-oxocyclopent-3-enyl]acetyl-CoA <=> 3-Oxopropionyl-CoA + 2-Oxo-delta3-4,5,5-trimethylcyclopentenylacetate

117564. R119622
   3-Oxopropanoate + 2-Hydroxyphytanoyl-CoA <=> L-2-Hydroxyphytanate + 3-Oxopropionyl-CoA

117565. R119689
   p-Coumaroyl-CoA + L-2-Hydroxyphytanate <=> 4-Coumarate + 2-Hydroxyphytanoyl-CoA

117566. R120509
   (S)-3-Hydroxy-3-methylglutaryl-CoA + L-2-Hydroxyphytanate <=> 3-Hydroxy-3-methylglutarate + 2-Hydroxyphytanoyl-CoA

117567. R120512
   (S)-3-Hydroxy-3-methylglutaryl-CoA + Monoamide of dicarboxylate <=> 3-Hydroxy-3-methylglutarate + Malonamoyl-CoA

117568. R120515
   (S)-3-Hydroxy-3-methylglutaryl-CoA + 3alpha,7alpha,12alpha-Trihydroxy-5beta-cholestanoate <=> 3-Hydroxy-3-methylglutarate + 3alpha,7alpha,12alpha-Trihydroxy-5beta-cholestanoyl-CoA

117569. R120518
   (S)-3-Hydroxy-3-methylglutaryl-CoA + L-threo-3-Methylmalate <=> 3-Hydroxy-3-methylglutarate + L-erythro-3-Methylmalyl-CoA

117570. R120522
   (S)-3-Hydroxy-3-methylglutaryl-CoA + 2-Arylpropionate <=> 3-Hydroxy-3-methylglutarate + (2S)-2-Methylacyl-CoA

117571. R120524
   (S)-3-Hydroxy-3-methylglutaryl-CoA + Tetradecanoic acid <=> Tetradecanoyl-CoA + 3-Hydroxy-3-methylglutarate

117572. R120749
   Sinapoyl-CoA + Tetradecanoic acid <=> Sinapate + Tetradecanoyl-CoA

117573. R120923
   Glutarate + Tetradecanoyl-CoA <=> Glutaryl-CoA + Tetradecanoic acid

117574. R119772
   Butanoic acid + Tetradecanoyl-[acp] <=> Butyryl-[acp] + Tetradecanoic acid

117575. R119771
   Butanoic acid + 3-Oxododecanoyl-[acp] <=> 3-Oxododecanoic acid + Butyryl-[acp]

117576. R119822
   Hexadecanoic acid + 3-Oxododecanoyl-[acp] <=> 3-Oxododecanoic acid + Hexadecanoyl-[acp]

117577. R120725
   Sinapoyl-CoA + 3-Oxododecanoic acid <=> Sinapate + 3-Oxododecanoyl-CoA

117578. R120936
   Glutarate + 3-Oxododecanoyl-CoA <=> Glutaryl-CoA + 3-Oxododecanoic acid

117579. R121034
   Itaconate + 3-Oxododecanoyl-CoA <=> Itaconyl-CoA + 3-Oxododecanoic acid

117580. R121097
   Oleoyl-CoA + 3-Oxododecanoic acid <=> (9Z)-Octadecenoic acid + 3-Oxododecanoyl-CoA

117581. R121190
   Cinnamoyl-CoA + 3-Oxododecanoic acid <=> trans-Cinnamate + 3-Oxododecanoyl-CoA

117582. R121278
   3-Oxododecanoyl-CoA + Phenylacetic acid <=> Phenylacetyl-CoA + 3-Oxododecanoic acid

117583. R121366
   2,3-Dehydroacyl-CoA + 3-Oxododecanoic acid <=> 3-Oxododecanoyl-CoA + 2,3-Ene acid

117584. R121536
   (3S)-3-Hydroxyacyl-CoA + 3-Oxododecanoic acid <=> 3-Hydroxymonocarboxylic acid + 3-Oxododecanoyl-CoA

117585. R121377
   2,3-Dehydroacyl-CoA + 3-Hydroxymonocarboxylic acid <=> (3S)-3-Hydroxyacyl-CoA + 2,3-Ene acid

117586. R121461
   2-Methylpropanoyl-CoA + 3-Hydroxymonocarboxylic acid <=> (3S)-3-Hydroxyacyl-CoA + 2-Methylpropanoate

117587. R121454
   2-Methylpropanoyl-CoA + Pimelate <=> 6-Carboxyhexanoyl-CoA + 2-Methylpropanoate

117588. R121455
   2-Methylpropanoyl-CoA + Dodecanoic acid <=> Lauroyl-CoA + 2-Methylpropanoate

117589. R120912
   Glutarate + Lauroyl-CoA <=> Glutaryl-CoA + Dodecanoic acid

117590. R121010
   Itaconyl-CoA + Dodecanoic acid <=> Itaconate + Lauroyl-CoA

117591. R121101
   Oleoyl-CoA + Dodecanoic acid <=> (9Z)-Octadecenoic acid + Lauroyl-CoA

117592. R121194
   Cinnamoyl-CoA + Dodecanoic acid <=> trans-Cinnamate + Lauroyl-CoA

117593. R121282
   Lauroyl-CoA + Phenylacetic acid <=> Phenylacetyl-CoA + Dodecanoic acid

117594. R121370
   2,3-Dehydroacyl-CoA + Dodecanoic acid <=> Lauroyl-CoA + 2,3-Ene acid

117595. R121539
   (3S)-3-Hydroxyacyl-CoA + Dodecanoic acid <=> Lauroyl-CoA + 3-Hydroxymonocarboxylic acid

117596. R121623
   4-Hydroxyphenylacetate + Lauroyl-CoA <=> Dodecanoic acid + 4-Hydroxyphenylacetyl-CoA

117597. R121710
   Lauroyl-CoA + Methylmalonate <=> (S)-Methylmalonyl-CoA + Dodecanoic acid

117598. R121769
   3-Oxoacyl-[acyl-carrier protein] + Dodecanoic acid <=> 3-Oxo acid + Dodecanoyl-[acyl-carrier protein]

117599. R119920
   3-Oxoacyl-CoA + (3R)-3-Isopropenyl-6-oxoheptanoate <=> 3-Oxo acid + (3R)-3-Isopropenyl-6-oxoheptanoyl-CoA

117600. R119921
   3-Oxoacyl-CoA <=> Lactoyl-CoA + 3-Oxo acid

117601. R120721
   Sinapoyl-CoA + 3-Oxo acid <=> 3-Oxoacyl-CoA + Sinapate

117602. R121362
   2,3-Dehydroacyl-CoA + 3-Oxo acid <=> 3-Oxoacyl-CoA + 2,3-Ene acid

117603. R122355
   Propenoyl-CoA + 3-Oxo acid <=> 3-Oxoacyl-CoA + Acrylic acid

117604. R123607
   3-Oxo acid + Phenylglyoxylyl-CoA <=> 3-Oxoacyl-CoA + alpha-Oxo-benzeneacetic acid

117605. R123467
   Nonanoic acid + Phenylglyoxylyl-CoA <=> Nonanoyl-CoA + alpha-Oxo-benzeneacetic acid

117606. R123468
   Nonanoic acid + Deoxycholoyl-CoA <=> Nonanoyl-CoA + Deoxycholic acid

117607. R123469
   Nonanoic acid + (9Z,12Z,15Z)-Octadecatrienoyl-CoA <=> Nonanoyl-CoA + (9Z,12Z,15Z)-Octadecatrienoic acid

117608. R123470
   Nonanoyl-CoA + Stearidonic acid <=> Nonanoic acid + (6Z,9Z,12Z,15Z)-Octadecatetraenoyl-CoA

117609. R123205
   Decanoyl-CoA + Stearidonic acid <=> Decanoic acid + (6Z,9Z,12Z,15Z)-Octadecatetraenoyl-CoA

117610. R123296
   Hexanoyl-CoA + Stearidonic acid <=> Hexanoic acid + (6Z,9Z,12Z,15Z)-Octadecatetraenoyl-CoA

117611. R123384
   Linoleoyl-CoA + Stearidonic acid <=> Linoleate + (6Z,9Z,12Z,15Z)-Octadecatetraenoyl-CoA

117612. R123541
   Phytanoyl-CoA + Stearidonic acid <=> Phytanate + (6Z,9Z,12Z,15Z)-Octadecatetraenoyl-CoA

117613. R123626
   Lauroyl-CoA + Stearidonic acid <=> Dodecanoic acid + (6Z,9Z,12Z,15Z)-Octadecatetraenoyl-CoA

117614. R123689
   Geranoyl-CoA + Stearidonic acid <=> (6Z,9Z,12Z,15Z)-Octadecatetraenoyl-CoA + Geranic acid

117615. R123760
   Octanoyl-CoA + Stearidonic acid <=> Octanoic acid + (6Z,9Z,12Z,15Z)-Octadecatetraenoyl-CoA

117616. R123819
   Farnesoyl-CoA + Stearidonic acid <=> (6Z,9Z,12Z,15Z)-Octadecatetraenoyl-CoA + Farnesoic acid

117617. R123887
   Eicosanoyl-CoA + Stearidonic acid <=> Icosanoic acid + (6Z,9Z,12Z,15Z)-Octadecatetraenoyl-CoA

117618. R123953
   3-Oxohexanoyl-CoA + Stearidonic acid <=> 3-Oxohexanoic acid + (6Z,9Z,12Z,15Z)-Octadecatetraenoyl-CoA

117619. R124040
   Phenoxyacetyl-CoA + Stearidonic acid <=> Phenoxyacetate + (6Z,9Z,12Z,15Z)-Octadecatetraenoyl-CoA

117620. R124126
   3-Oxododecanoyl-CoA + Stearidonic acid <=> 3-Oxododecanoic acid + (6Z,9Z,12Z,15Z)-Octadecatetraenoyl-CoA

117621. R124198
   Glutaconyl-1-CoA + Stearidonic acid <=> (E)-Glutaconate + (6Z,9Z,12Z,15Z)-Octadecatetraenoyl-CoA

117622. R124265
   Chenodeoxycholoyl-CoA + Stearidonic acid <=> Chenodeoxycholate + (6Z,9Z,12Z,15Z)-Octadecatetraenoyl-CoA

117623. R124327
   Tetradecanoyl-CoA + Stearidonic acid <=> Tetradecanoic acid + (6Z,9Z,12Z,15Z)-Octadecatetraenoyl-CoA

117624. R124433
   2-Succinylbenzoate + (6Z,9Z,12Z,15Z)-Octadecatetraenoyl-CoA <=> 2-Succinylbenzoyl-CoA + Stearidonic acid

117625. R124494
   5-Hydroxypentanoyl-CoA + Stearidonic acid <=> 5-Hydroxypentanoate + (6Z,9Z,12Z,15Z)-Octadecatetraenoyl-CoA

117626. R124550
   3-Methylbutanoyl-CoA + Stearidonic acid <=> 3-Methylbutanoic acid + (6Z,9Z,12Z,15Z)-Octadecatetraenoyl-CoA

117627. R124601
   4-Acetamidobutanoyl-CoA + Stearidonic acid <=> 4-Acetamidobutanoate + (6Z,9Z,12Z,15Z)-Octadecatetraenoyl-CoA

117628. R124656
   2-Hydroxyphytanoyl-CoA + Stearidonic acid <=> L-2-Hydroxyphytanate + (6Z,9Z,12Z,15Z)-Octadecatetraenoyl-CoA

117629. R124709
   gamma-Linolenoyl-CoA + Stearidonic acid <=> (6Z,9Z,12Z)-Octadecatrienoic acid + (6Z,9Z,12Z,15Z)-Octadecatetraenoyl-CoA

117630. R124766
   8,11,14-Eicosatrienoyl-CoA + Stearidonic acid <=> (8Z,11Z,14Z)-Icosatrienoic acid + (6Z,9Z,12Z,15Z)-Octadecatetraenoyl-CoA

117631. R124817
   2-Methylbut-2-enoyl-CoA + Stearidonic acid <=> Tiglic acid + (6Z,9Z,12Z,15Z)-Octadecatetraenoyl-CoA

117632. R124904
   Malonamoyl-CoA + Stearidonic acid <=> Monoamide of dicarboxylate + (6Z,9Z,12Z,15Z)-Octadecatetraenoyl-CoA

117633. R124967
   Deoxycholoyl-CoA + Stearidonic acid <=> Deoxycholic acid + (6Z,9Z,12Z,15Z)-Octadecatetraenoyl-CoA

117634. R125016
   3alpha,7alpha-Dihydroxy-5beta-cholestanate + (6Z,9Z,12Z,15Z)-Octadecatetraenoyl-CoA <=> Stearidonic acid + (25R)-3alpha,7alpha-Dihydroxy-5beta-cholestanoyl-CoA

117635. R125076
   3alpha,7alpha-Dihydroxy-5beta-cholestanoyl-CoA + Stearidonic acid <=> 3alpha,7alpha-Dihydroxy-5beta-cholestanate + (6Z,9Z,12Z,15Z)-Octadecatetraenoyl-CoA

117636. R125126
   3alpha,7alpha,12alpha-Trihydroxy-5beta-cholestanoyl-CoA + Stearidonic acid <=> 3alpha,7alpha,12alpha-Trihydroxy-5beta-cholestanoate + (6Z,9Z,12Z,15Z)-Octadecatetraenoyl-CoA

117637. R125175
   8-[(1R,2R)-3-Oxo-2-{(Z)-pent-2-enyl}cyclopentyl]octanoate + (6Z,9Z,12Z,15Z)-Octadecatetraenoyl-CoA <=> Stearidonic acid + OPC8-CoA

117638. R125223
   (2S)-2-Methylacyl-CoA + Stearidonic acid <=> 2-Arylpropionate + (6Z,9Z,12Z,15Z)-Octadecatetraenoyl-CoA

117639. R125269
   3-Oxodecanoyl-CoA + Stearidonic acid <=> (6Z,9Z,12Z,15Z)-Octadecatetraenoyl-CoA + 3-Oxodecanoate

117640. R125308
   (S)-3-Hydroxyoctanoyl-CoA + Stearidonic acid <=> (6Z,9Z,12Z,15Z)-Octadecatetraenoyl-CoA + 3-Hydroxyoctanoate

117641. R125363
   (R)-Phenyllactyl-CoA + Stearidonic acid <=> Phenyllactate + (6Z,9Z,12Z,15Z)-Octadecatetraenoyl-CoA

117642. R125447
   3-Hydroxyisovaleryl-CoA + Stearidonic acid <=> (6Z,9Z,12Z,15Z)-Octadecatetraenoyl-CoA + 3-Hydroxyisovalerate

117643. R125483
   L-erythro-3-Methylmalyl-CoA + Stearidonic acid <=> L-threo-3-Methylmalate + (6Z,9Z,12Z,15Z)-Octadecatetraenoyl-CoA

117644. R125518
   2-Methylfumaryl-CoA + Stearidonic acid <=> Mesaconate + (6Z,9Z,12Z,15Z)-Octadecatetraenoyl-CoA

117645. R125570
   Adipyl-CoA + Stearidonic acid <=> Adipate + (6Z,9Z,12Z,15Z)-Octadecatetraenoyl-CoA

117646. R125607
   Fluoroacetate + (6Z,9Z,12Z,15Z)-Octadecatetraenoyl-CoA <=> Stearidonic acid + Fluoroacetyl-CoA

117647. R125648
   Fe(III)dicitrate + (6Z,9Z,12Z,15Z)-Octadecatetraenoyl-CoA <=> Citrate + (3S)-Citryl-CoA + Stearidonic acid

117648. R125723
   (9Z,12Z,15Z)-Octadecatrienoyl-CoA + Stearidonic acid <=> (9Z,12Z,15Z)-Octadecatrienoic acid + (6Z,9Z,12Z,15Z)-Octadecatetraenoyl-CoA

117649. R125762
   (5Z,8Z,11Z,14Z,17Z)-Icosapentaenoyl-CoA + Stearidonic acid <=> (5Z,8Z,11Z,14Z,17Z)-Icosapentaenoic acid + (6Z,9Z,12Z,15Z)-Octadecatetraenoyl-CoA

117650. R125796
   (4Z,7Z,10Z,13Z,16Z,19Z)-Docosahexaenoyl-CoA + Stearidonic acid <=> (4Z,7Z,10Z,13Z,16Z,19Z)-Docosahexaenoic acid + (6Z,9Z,12Z,15Z)-Octadecatetraenoyl-CoA

117651. R125838
   Benzoyl acetyl-CoA + Stearidonic acid <=> 3-Oxo-3-phenylpropanoate + (6Z,9Z,12Z,15Z)-Octadecatetraenoyl-CoA

117652. R125871
   [(1R)-2,2,3-Trimethyl-5-oxocyclopent-3-enyl]acetyl-CoA + Stearidonic acid <=> 2-Oxo-delta3-4,5,5-trimethylcyclopentenylacetate + (6Z,9Z,12Z,15Z)-Octadecatetraenoyl-CoA

117653. R125913
   3-(Methylthio)propanoate + (6Z,9Z,12Z,15Z)-Octadecatetraenoyl-CoA <=> Stearidonic acid + 3-(Methylthio)propanoyl-CoA

117654. R125943
   Stearidonic acid + Docosanoyl-CoA <=> Docosanoic acid + (6Z,9Z,12Z,15Z)-Octadecatetraenoyl-CoA

117655. R125972
   Erucic acid + (6Z,9Z,12Z,15Z)-Octadecatetraenoyl-CoA <=> Stearidonic acid + Docosenoyl-CoA

117656. R126000
   Stearidonic acid + Tetracosanoyl-CoA <=> Tetracosanoic acid + (6Z,9Z,12Z,15Z)-Octadecatetraenoyl-CoA

117657. R126027
   (15Z)-Tetracosenoic acid + (6Z,9Z,12Z,15Z)-Octadecatetraenoyl-CoA <=> Stearidonic acid + Tetracosenoyl-CoA

117658. R126056
   Stearidonic acid + (+)-7-Isojasmonic acid CoA <=> (-)-Jasmonic acid + (6Z,9Z,12Z,15Z)-Octadecatetraenoyl-CoA

117659. R126081
   Benzylsuccinyl-CoA + Stearidonic acid <=> Benzylsuccinate + (6Z,9Z,12Z,15Z)-Octadecatetraenoyl-CoA

117660. R126107
   Cyclohexane-1-carboxyl-CoA + Stearidonic acid <=> Cyclohexane-1-carboxylate + (6Z,9Z,12Z,15Z)-Octadecatetraenoyl-CoA

117661. R126132
   Ecgonine + (6Z,9Z,12Z,15Z)-Octadecatetraenoyl-CoA <=> Pseudoecgonyl-CoA + Stearidonic acid

117662. R119724
   p-Coumaroyl-CoA + Ecgonine <=> 4-Coumarate + Pseudoecgonyl-CoA

117663. R120543
   (S)-3-Hydroxy-3-methylglutaryl-CoA + Ecgonine <=> 3-Hydroxy-3-methylglutarate + Pseudoecgonyl-CoA

117664. R120768
   Sinapoyl-CoA + Ecgonine <=> Sinapate + Pseudoecgonyl-CoA

117665. R120959
   Glutarate + Pseudoecgonyl-CoA <=> Glutaryl-CoA + Ecgonine

117666. R120924
   Glutarate + 3-Methylbutanoyl-CoA <=> Glutaryl-CoA + 3-Methylbutanoic acid

117667. R120925
   Glutarate + gamma-Linolenoyl-CoA <=> Glutaryl-CoA + (6Z,9Z,12Z)-Octadecatrienoic acid

117668. R120526
   gamma-Linolenoyl-CoA + 3-Hydroxy-3-methylglutarate <=> (S)-3-Hydroxy-3-methylglutaryl-CoA + (6Z,9Z,12Z)-Octadecatrienoic acid

117669. R120531
   (S)-3-Hydroxy-3-methylglutaryl-CoA + 3-Oxo-3-phenylpropanoate <=> 3-Hydroxy-3-methylglutarate + Benzoyl acetyl-CoA

117670. R120532
   (S)-3-Hydroxy-3-methylglutaryl-CoA + 2-Oxo-delta3-4,5,5-trimethylcyclopentenylacetate <=> 3-Hydroxy-3-methylglutarate + [(1R)-2,2,3-Trimethyl-5-oxocyclopent-3-enyl]acetyl-CoA

117671. R120533
   (S)-3-Hydroxy-3-methylglutaryl-CoA + 3-Methylbutanoic acid <=> 3-Methylbutanoyl-CoA + 3-Hydroxy-3-methylglutarate

117672. R120758
   Sinapoyl-CoA + 3-Methylbutanoic acid <=> Sinapate + 3-Methylbutanoyl-CoA

117673. R121022
   Itaconyl-CoA + 3-Methylbutanoic acid <=> Itaconate + 3-Methylbutanoyl-CoA

117674. R121129
   Oleoyl-CoA + 3-Methylbutanoic acid <=> (9Z)-Octadecenoic acid + 3-Methylbutanoyl-CoA

117675. R121223
   Cinnamoyl-CoA + 3-Methylbutanoic acid <=> trans-Cinnamate + 3-Methylbutanoyl-CoA

117676. R121309
   Phenylacetyl-CoA + 3-Methylbutanoic acid <=> 3-Methylbutanoyl-CoA + Phenylacetic acid

117677. R121399
   2,3-Dehydroacyl-CoA + 3-Methylbutanoic acid <=> 3-Methylbutanoyl-CoA + 2,3-Ene acid

117678. R121482
   2-Methylpropanoyl-CoA + 3-Methylbutanoic acid <=> 2-Methylpropanoate + 3-Methylbutanoyl-CoA

117679. R121458
   2-Methylpropanoate + 4-Acetamidobutanoyl-CoA <=> 2-Methylpropanoyl-CoA + 4-Acetamidobutanoate

117680. R120732
   Sinapoyl-CoA + 4-Acetamidobutanoate <=> Sinapate + 4-Acetamidobutanoyl-CoA

117681. R120930
   Glutarate + 4-Acetamidobutanoyl-CoA <=> Glutaryl-CoA + 4-Acetamidobutanoate

117682. R121028
   Itaconate + 4-Acetamidobutanoyl-CoA <=> Itaconyl-CoA + 4-Acetamidobutanoate

117683. R121104
   Oleoyl-CoA + 4-Acetamidobutanoate <=> (9Z)-Octadecenoic acid + 4-Acetamidobutanoyl-CoA

117684. R121197
   Cinnamoyl-CoA + 4-Acetamidobutanoate <=> trans-Cinnamate + 4-Acetamidobutanoyl-CoA

117685. R121285
   4-Acetamidobutanoyl-CoA + Phenylacetic acid <=> Phenylacetyl-CoA + 4-Acetamidobutanoate

117686. R121373
   2,3-Dehydroacyl-CoA + 4-Acetamidobutanoate <=> 4-Acetamidobutanoyl-CoA + 2,3-Ene acid

117687. R121542
   (3S)-3-Hydroxyacyl-CoA + 4-Acetamidobutanoate <=> 4-Acetamidobutanoyl-CoA + 3-Hydroxymonocarboxylic acid

117688. R121641
   4-Hydroxyphenylacetate + 4-Acetamidobutanoyl-CoA <=> 4-Acetamidobutanoate + 4-Hydroxyphenylacetyl-CoA

117689. R121713
   Methylmalonate + 4-Acetamidobutanoyl-CoA <=> (S)-Methylmalonyl-CoA + 4-Acetamidobutanoate

117690. R121862
   Cholic acid + 4-Acetamidobutanoyl-CoA <=> Choloyl-CoA + 4-Acetamidobutanoate

117691. R121855
   Cholic acid + Tetradecanoyl-CoA <=> Choloyl-CoA + Tetradecanoic acid

117692. R121856
   Choloyl-CoA + 3-Methylbutanoic acid <=> Cholic acid + 3-Methylbutanoyl-CoA

117693. R121565
   (3S)-3-Hydroxyacyl-CoA + 3-Methylbutanoic acid <=> 3-Methylbutanoyl-CoA + 3-Hydroxymonocarboxylic acid

117694. R121635
   4-Hydroxyphenylacetyl-CoA + 3-Methylbutanoic acid <=> 4-Hydroxyphenylacetate + 3-Methylbutanoyl-CoA

117695. R121736
   (S)-Methylmalonyl-CoA + 3-Methylbutanoic acid <=> Methylmalonate + 3-Methylbutanoyl-CoA

117696. R121364
   2,3-Dehydroacyl-CoA + Methylmalonate <=> (S)-Methylmalonyl-CoA + 2,3-Ene acid

117697. R121534
   (3S)-3-Hydroxyacyl-CoA + Methylmalonate <=> (S)-Methylmalonyl-CoA + 3-Hydroxymonocarboxylic acid

117698. R121507
   (3S)-3-Hydroxyacyl-CoA + 2-Methylbutyrate <=> 2-Methylbutanoyl-CoA + 3-Hydroxymonocarboxylic acid

117699. R121509
   (3S)-3-Hydroxyacyl-CoA <=> Succinyl-CoA + 3-Hydroxymonocarboxylic acid

117700. R121514
   (3S)-3-Hydroxyacyl-CoA + 3-Hydroxyisovalerate <=> 3-Hydroxymonocarboxylic acid + 3-Hydroxyisovaleryl-CoA

117701. R121518
   (3S)-3-Hydroxyacyl-CoA + Pentanoate <=> Pentanoyl-CoA + 3-Hydroxymonocarboxylic acid

117702. R121519
   (3S)-3-Hydroxyacyl-CoA + Citramalate <=> Citramalyl-CoA + 3-Hydroxymonocarboxylic acid

117703. R121522
   (3S)-3-Hydroxyacyl-CoA + 4-Hydroxybutanoic acid <=> 3-Hydroxymonocarboxylic acid + 4-Hydroxybutyryl-CoA

117704. R121523
   (3S)-3-Hydroxyacyl-CoA + 3-Hydroxypropanoate <=> 3-Hydroxymonocarboxylic acid + 3-Hydroxypropionyl-CoA

117705. R121528
   (3S)-3-Hydroxyacyl-CoA + Decanoic acid <=> 3-Hydroxymonocarboxylic acid + Decanoyl-CoA

117706. R121529
   (3S)-3-Hydroxyacyl-CoA + Hexanoic acid <=> 3-Hydroxymonocarboxylic acid + Hexanoyl-CoA

117707. R121533
   (3S)-3-Hydroxyacyl-CoA + 3-Oxohexanoic acid <=> 3-Hydroxymonocarboxylic acid + 3-Oxohexanoyl-CoA

117708. R121537
   (3S)-3-Hydroxyacyl-CoA + Chenodeoxycholate <=> 3-Hydroxymonocarboxylic acid + Chenodeoxycholoyl-CoA

117709. R121538
   (3S)-3-Hydroxyacyl-CoA + Pimelate <=> 6-Carboxyhexanoyl-CoA + 3-Hydroxymonocarboxylic acid

117710. R121541
   (3S)-3-Hydroxyacyl-CoA + 5-Hydroxypentanoate <=> 5-Hydroxypentanoyl-CoA + 3-Hydroxymonocarboxylic acid

117711. R121639
   4-Hydroxyphenylacetate + 5-Hydroxypentanoyl-CoA <=> 5-Hydroxypentanoate + 4-Hydroxyphenylacetyl-CoA

117712. R121712
   (S)-Methylmalonyl-CoA + 5-Hydroxypentanoate <=> Methylmalonate + 5-Hydroxypentanoyl-CoA

117713. R121682
   (S)-Methylmalonyl-CoA + 2-Methylbutyrate <=> 2-Methylbutanoyl-CoA + Methylmalonate

117714. R121685
   Methylmalonate + 3-Oxodecanoyl-CoA <=> (S)-Methylmalonyl-CoA + 3-Oxodecanoate

117715. R121648
   4-Hydroxyphenylacetate + 3-Oxodecanoyl-CoA <=> 4-Hydroxyphenylacetyl-CoA + 3-Oxodecanoate

117716. R121754
   3-Oxoacyl-[acyl-carrier protein] + 3-Oxodecanoate <=> 3-Oxo acid + 3-Oxodecanoyl-[acp]

117717. R121751
   3-Oxoacyl-[acyl-carrier protein] + (S)-Chiral alcohol <=> 3-Oxo acid + (R)-Chiral alcohol

117718. R121752
   3-Oxoacyl-[acyl-carrier protein] + (S)-Hemiketal <=> 3-Oxo acid + (R)-Hemiketal

117719. R121755
   3-Oxoacyl-[acyl-carrier protein] + 3-Hydroxyoctanoate <=> 3-Oxo acid + (3R)-3-Hydroxyoctanoyl-[acyl-carrier protein]

117720. R121758
   3-Oxoacyl-[acyl-carrier protein] + Aminomalonate <=> 3-Oxo acid + Aminomalonyl-[acp]

117721. R121759
   3-Oxoacyl-[acyl-carrier protein] + L-2-Aminoadipate <=> 3-Oxo acid + alpha-Aminoadipoyl-S-acyl enzyme

117722. R121760
   3-Oxoacyl-[acyl-carrier protein] + (R)-3-Hydroxybutanoate <=> 3-Oxo acid + (3R)-3-Hydroxybutanoyl-[acyl-carrier protein]

117723. R121761
   3-Oxoacyl-[acyl-carrier protein] + Octadecanoic acid <=> 3-Oxo acid + Octadecanoyl-[acyl-carrier protein]

117724. R121762
   3-Oxoacyl-[acyl-carrier protein] + Decanoic acid <=> 3-Oxo acid + Decanoyl-[acp]

117725. R121763
   3-Oxoacyl-[acyl-carrier protein] + Hexanoic acid <=> 3-Oxo acid + Hexanoyl-[acp]

117726. R121765
   3-Oxoacyl-[acyl-carrier protein] + 3-Oxohexanoic acid <=> 3-Oxo acid + 3-Oxohexanoyl-[acp]

117727. R121766
   3-Oxoacyl-[acyl-carrier protein] + Hydroxymalonate <=> 3-Oxo acid + Hydroxymalonyl-[acp]

117728. R121767
   3-Oxoacyl-[acyl-carrier protein] + 3-Oxododecanoic acid <=> 3-Oxo acid + 3-Oxododecanoyl-[acp]

117729. R121768
   3-Oxoacyl-[acyl-carrier protein] + Pimelate <=> 3-Oxo acid + Pimeloyl-[acyl-carrier protein]

117730. R121770
   3-Oxoacyl-[acyl-carrier protein] + 3-Hydroxymonocarboxylic acid <=> (3R)-3-Hydroxyacyl-[acyl-carrier protein] + 3-Oxo acid

117731. R121797
   trans-2,3-Dehydroacyl-[acyl-carrier protein] + 3-Hydroxymonocarboxylic acid <=> (3R)-3-Hydroxyacyl-[acyl-carrier protein] + 2,3-Ene acid

117732. R121938
   Lipoate + (3R)-3-Hydroxyacyl-[acyl-carrier protein] <=> 3-Hydroxymonocarboxylic acid + Lipoyl-[acp]

117733. R121933
   Lipoate + (R)-Chiral alcohol <=> Lipoyl-[acp] + (S)-Chiral alcohol

117734. R121934
   Lipoate + (R)-Hemiketal <=> Lipoyl-[acp] + (S)-Hemiketal

117735. R121935
   Lipoate + Hydroxymalonyl-[acp] <=> Hydroxymalonate + Lipoyl-[acp]

117736. R121936
   Lipoate + Aminomalonyl-[acp] <=> Aminomalonate + Lipoyl-[acp]

117737. R121937
   Lipoate + Pimeloyl-[acyl-carrier protein] <=> Pimelate + Lipoyl-[acp]

117738. R121939
   Lipoate + Octadecanoyl-[acyl-carrier protein] <=> Octadecanoic acid + Lipoyl-[acp]

117739. R121787
   trans-2,3-Dehydroacyl-[acyl-carrier protein] + Octadecanoic acid <=> Octadecanoyl-[acyl-carrier protein] + 2,3-Ene acid

117740. R122225
   Aminomalonate + Octadecanoyl-[acyl-carrier protein] <=> Octadecanoic acid + Aminomalonyl-[acp]

117741. R122349
   Propenoyl-CoA + Octadecanoic acid <=> Stearoyl-CoA + Acrylic acid

117742. R123174
   Octadecanoic acid + 3-Methylfumaryl-CoA <=> Stearoyl-CoA + Mesaconate

117743. R122537
   4-Hydroxybutanoic acid + 3-Methylfumaryl-CoA <=> Mesaconate + 4-Hydroxybutyryl-CoA

117744. R122582
   4-Hydroxybutanoic acid + 2-Methylfumaryl-CoA <=> Mesaconate + 4-Hydroxybutyryl-CoA

117745. R122619
   3-Hydroxypropanoate + 3-Methylfumaryl-CoA <=> Mesaconate + 3-Hydroxypropionyl-CoA

117746. R122663
   3-Hydroxypropanoate + 2-Methylfumaryl-CoA <=> Mesaconate + 3-Hydroxypropionyl-CoA

117747. R122841
   (R)-2-Hydroxyglutarate + 3-Methylfumaryl-CoA <=> Mesaconate + 2-Hydroxyglutaryl-CoA

117748. R122882
   (R)-2-Hydroxyglutarate + 2-Methylfumaryl-CoA <=> Mesaconate + 2-Hydroxyglutaryl-CoA

117749. R122979
   (R)-3-Hydroxybutanoate + 2-Methylfumaryl-CoA <=> (S)-3-Hydroxybutanoyl-CoA + Mesaconate

117750. R122949
   (R)-3-Hydroxybutanoate + gamma-Linolenoyl-CoA <=> (S)-3-Hydroxybutanoyl-CoA + (6Z,9Z,12Z)-Octadecatrienoic acid

117751. R122950
   (S)-3-Hydroxybutanoyl-CoA + 2-Succinylbenzoate <=> (R)-3-Hydroxybutanoate + 2-Succinylbenzoyl-CoA

117752. R121859
   Choloyl-CoA + 2-Succinylbenzoate <=> Cholic acid + 2-Succinylbenzoyl-CoA

117753. R122008
   Pentanoyl-CoA + 2-Succinylbenzoate <=> Pentanoate + 2-Succinylbenzoyl-CoA

117754. R122095
   Citramalyl-CoA + 2-Succinylbenzoate <=> Citramalate + 2-Succinylbenzoyl-CoA

117755. R122184
   3-Oxoadipyl-CoA + 2-Succinylbenzoate <=> 3-Oxoadipate + 2-Succinylbenzoyl-CoA

117756. R122364
   Propenoyl-CoA + 2-Succinylbenzoate <=> Acrylic acid + 2-Succinylbenzoyl-CoA

117757. R122563
   2-Succinylbenzoate + 4-Hydroxybutyryl-CoA <=> 4-Hydroxybutanoic acid + 2-Succinylbenzoyl-CoA

117758. R122645
   2-Succinylbenzoate + 3-Hydroxypropionyl-CoA <=> 3-Hydroxypropanoate + 2-Succinylbenzoyl-CoA

117759. R122708
   2-Methylbutanoyl-CoA + 2-Succinylbenzoate <=> 2-Succinylbenzoyl-CoA + 2-Methylbutyrate

117760. R121334
   2,3-Dehydroacyl-CoA + 2-Methylbutyrate <=> 2-Methylbutanoyl-CoA + 2,3-Ene acid

117761. R121619
   4-Hydroxyphenylacetyl-CoA + 2-Methylbutyrate <=> 4-Hydroxyphenylacetate + 2-Methylbutanoyl-CoA

117762. R121616
   4-Hydroxyphenylacetate + Pentanoyl-CoA <=> Pentanoate + 4-Hydroxyphenylacetyl-CoA

117763. R121618
   4-Hydroxyphenylacetate + Citramalyl-CoA <=> Citramalate + 4-Hydroxyphenylacetyl-CoA

117764. R121620
   4-Hydroxyphenylacetate + 6-Carboxyhexanoyl-CoA <=> Pimelate + 4-Hydroxyphenylacetyl-CoA

117765. R121100
   Oleoyl-CoA + Pimelate <=> (9Z)-Octadecenoic acid + 6-Carboxyhexanoyl-CoA

117766. R120995
   Itaconate + Oleoyl-CoA <=> Itaconyl-CoA + (9Z)-Octadecenoic acid

117767. R120997
   Itaconate + Phenylacetyl-CoA <=> Itaconyl-CoA + Phenylacetic acid

117768. R120998
   Itaconate + 2,3-Dehydroacyl-CoA <=> Itaconyl-CoA + 2,3-Ene acid

117769. R121003
   Itaconate + Pentanoyl-CoA <=> Itaconyl-CoA + Pentanoate

117770. R121005
   Itaconyl-CoA + Citramalate <=> Itaconate + Citramalyl-CoA

117771. R121013
   Itaconyl-CoA + Octanoic acid <=> Itaconate + Octanoyl-CoA

117772. R121119
   Oleoyl-CoA + Octanoic acid <=> (9Z)-Octadecenoic acid + Octanoyl-CoA

117773. R121213
   Cinnamoyl-CoA + Octanoic acid <=> trans-Cinnamate + Octanoyl-CoA

117774. R121300
   Octanoyl-CoA + Phenylacetic acid <=> Phenylacetyl-CoA + Octanoic acid

117775. R119819
   Hexadecanoic acid + Octanoyl-[acp] <=> Hexadecanoyl-[acp] + Octanoic acid

117776. R119812
   Hexadecanoic acid + (3R)-3-Hydroxybutanoyl-[acyl-carrier protein] <=> (R)-3-Hydroxybutanoate + Hexadecanoyl-[acp]

117777. R119816
   Hexadecanoic acid + alpha-Aminoadipoyl-S-acyl enzyme <=> L-2-Aminoadipate + Hexadecanoyl-[acp]

117778. R119823
   Hexadecanoic acid + Tetradecanoyl-[acp] <=> Hexadecanoyl-[acp] + Tetradecanoic acid

117779. R125439
   Hexadecanoyl-[acp] + Aluminum acetoacetate <=> 2 Acetoacetate + Hexadecanoic acid + Acetoacetyl-[acp]

117780. R123768
   Octanoyl-CoA + Aluminum acetoacetate <=> 2 Acetoacetate + Acetoacetyl-CoA + Octanoic acid

117781. R123827
   Farnesoyl-CoA + Aluminum acetoacetate <=> 2 Acetoacetate + Acetoacetyl-CoA + Farnesoic acid

117782. R122553
   4-Hydroxybutanoic acid + Farnesoyl-CoA <=> 4-Hydroxybutyryl-CoA + Farnesoic acid

117783. R122635
   3-Hydroxypropanoate + Farnesoyl-CoA <=> 3-Hydroxypropionyl-CoA + Farnesoic acid

117784. R122855
   (R)-2-Hydroxyglutarate + Farnesoyl-CoA <=> 2-Hydroxyglutaryl-CoA + Farnesoic acid

117785. R123031
   4-Trimethylammoniobutanoate + Farnesoyl-CoA <=> Farnesoic acid + 4-Trimethylammoniobutanoyl-CoA

117786. R123107
   3-Hydroxy-2-methylpropanoate + Farnesoyl-CoA <=> 3-Hydroxy-2-methylpropanoyl-CoA + Farnesoic acid

117787. R123182
   Octadecanoic acid + Farnesoyl-CoA <=> Stearoyl-CoA + Farnesoic acid

117788. R123244
   Decanoic acid + Farnesoyl-CoA <=> Decanoyl-CoA + Farnesoic acid

117789. R123335
   Hexanoic acid + Farnesoyl-CoA <=> Hexanoyl-CoA + Farnesoic acid

117790. R123423
   Linoleate + Farnesoyl-CoA <=> Linoleoyl-CoA + Farnesoic acid

117791. R123502
   Nonanoic acid + Farnesoyl-CoA <=> Nonanoyl-CoA + Farnesoic acid

117792. R123573
   Phytanate + Farnesoyl-CoA <=> Phytanoyl-CoA + Farnesoic acid

117793. R123612
   3-Oxo acid + Farnesoyl-CoA <=> 3-Oxoacyl-CoA + Farnesoic acid

117794. R123817
   Farnesoyl-CoA + Cyclopropanecarboxylate <=> Cyclopropanecarboxyl-CoA + Farnesoic acid

117795. R123213
   Decanoyl-CoA + Cyclopropanecarboxylate <=> Decanoic acid + Cyclopropanecarboxyl-CoA

117796. R123304
   Hexanoyl-CoA + Cyclopropanecarboxylate <=> Hexanoic acid + Cyclopropanecarboxyl-CoA

117797. R123392
   Linoleoyl-CoA + Cyclopropanecarboxylate <=> Linoleate + Cyclopropanecarboxyl-CoA

117798. R123478
   Nonanoyl-CoA + Cyclopropanecarboxylate <=> Nonanoic acid + Cyclopropanecarboxyl-CoA

117799. R123549
   Phytanoyl-CoA + Cyclopropanecarboxylate <=> Phytanate + Cyclopropanecarboxyl-CoA

117800. R123624
   Lauroyl-CoA + Cyclopropanecarboxylate <=> Dodecanoic acid + Cyclopropanecarboxyl-CoA

117801. R123687
   Geranoyl-CoA + Cyclopropanecarboxylate <=> Cyclopropanecarboxyl-CoA + Geranic acid

117802. R123758
   Octanoyl-CoA + Cyclopropanecarboxylate <=> Octanoic acid + Cyclopropanecarboxyl-CoA

117803. R123885
   Eicosanoyl-CoA + Cyclopropanecarboxylate <=> Icosanoic acid + Cyclopropanecarboxyl-CoA

117804. R123961
   3-Oxohexanoyl-CoA + Cyclopropanecarboxylate <=> 3-Oxohexanoic acid + Cyclopropanecarboxyl-CoA

117805. R124048
   Phenoxyacetyl-CoA + Cyclopropanecarboxylate <=> Phenoxyacetate + Cyclopropanecarboxyl-CoA

117806. R124134
   3-Oxododecanoyl-CoA + Cyclopropanecarboxylate <=> 3-Oxododecanoic acid + Cyclopropanecarboxyl-CoA

117807. R124196
   Glutaconyl-1-CoA + Cyclopropanecarboxylate <=> (E)-Glutaconate + Cyclopropanecarboxyl-CoA

117808. R124273
   Chenodeoxycholoyl-CoA + Cyclopropanecarboxylate <=> Chenodeoxycholate + Cyclopropanecarboxyl-CoA

117809. R124325
   Tetradecanoyl-CoA + Cyclopropanecarboxylate <=> Tetradecanoic acid + Cyclopropanecarboxyl-CoA

117810. R124441
   2-Succinylbenzoate + Cyclopropanecarboxyl-CoA <=> 2-Succinylbenzoyl-CoA + Cyclopropanecarboxylate

117811. R124502
   5-Hydroxypentanoyl-CoA + Cyclopropanecarboxylate <=> 5-Hydroxypentanoate + Cyclopropanecarboxyl-CoA

117812. R124548
   3-Methylbutanoic acid + Cyclopropanecarboxyl-CoA <=> 3-Methylbutanoyl-CoA + Cyclopropanecarboxylate

117813. R124609
   4-Acetamidobutanoyl-CoA + Cyclopropanecarboxylate <=> 4-Acetamidobutanoate + Cyclopropanecarboxyl-CoA

117814. R124664
   2-Hydroxyphytanoyl-CoA + Cyclopropanecarboxylate <=> L-2-Hydroxyphytanate + Cyclopropanecarboxyl-CoA

117815. R124707
   gamma-Linolenoyl-CoA + Cyclopropanecarboxylate <=> (6Z,9Z,12Z)-Octadecatrienoic acid + Cyclopropanecarboxyl-CoA

117816. R124774
   8,11,14-Eicosatrienoyl-CoA + Cyclopropanecarboxylate <=> (8Z,11Z,14Z)-Icosatrienoic acid + Cyclopropanecarboxyl-CoA

117817. R124815
   2-Methylbut-2-enoyl-CoA + Cyclopropanecarboxylate <=> Tiglic acid + Cyclopropanecarboxyl-CoA

117818. R124912
   Malonamoyl-CoA + Cyclopropanecarboxylate <=> Monoamide of dicarboxylate + Cyclopropanecarboxyl-CoA

117819. R124975
   Deoxycholoyl-CoA + Cyclopropanecarboxylate <=> Deoxycholic acid + Cyclopropanecarboxyl-CoA

117820. R125024
   3alpha,7alpha-Dihydroxy-5beta-cholestanate + Cyclopropanecarboxyl-CoA <=> Cyclopropanecarboxylate + (25R)-3alpha,7alpha-Dihydroxy-5beta-cholestanoyl-CoA

117821. R125074
   3alpha,7alpha-Dihydroxy-5beta-cholestanoyl-CoA + Cyclopropanecarboxylate <=> 3alpha,7alpha-Dihydroxy-5beta-cholestanate + Cyclopropanecarboxyl-CoA

117822. R125134
   3alpha,7alpha,12alpha-Trihydroxy-5beta-cholestanoyl-CoA + Cyclopropanecarboxylate <=> 3alpha,7alpha,12alpha-Trihydroxy-5beta-cholestanoate + Cyclopropanecarboxyl-CoA

117823. R125183
   8-[(1R,2R)-3-Oxo-2-{(Z)-pent-2-enyl}cyclopentyl]octanoate + Cyclopropanecarboxyl-CoA <=> Cyclopropanecarboxylate + OPC8-CoA

117824. R125221
   (2S)-2-Methylacyl-CoA + Cyclopropanecarboxylate <=> 2-Arylpropionate + Cyclopropanecarboxyl-CoA

117825. R125267
   3-Oxodecanoyl-CoA + Cyclopropanecarboxylate <=> Cyclopropanecarboxyl-CoA + 3-Oxodecanoate

117826. R125306
   (S)-3-Hydroxyoctanoyl-CoA + Cyclopropanecarboxylate <=> Cyclopropanecarboxyl-CoA + 3-Hydroxyoctanoate

117827. R125370
   (R)-Phenyllactyl-CoA + Cyclopropanecarboxylate <=> Phenyllactate + Cyclopropanecarboxyl-CoA

117828. R125445
   3-Hydroxyisovaleryl-CoA + Cyclopropanecarboxylate <=> Cyclopropanecarboxyl-CoA + 3-Hydroxyisovalerate

117829. R125481
   L-erythro-3-Methylmalyl-CoA + Cyclopropanecarboxylate <=> L-threo-3-Methylmalate + Cyclopropanecarboxyl-CoA

117830. R125516
   2-Methylfumaryl-CoA + Cyclopropanecarboxylate <=> Mesaconate + Cyclopropanecarboxyl-CoA

117831. R125577
   Adipyl-CoA + Cyclopropanecarboxylate <=> Adipate + Cyclopropanecarboxyl-CoA